One subsystem of AGORA2 Streptococcus sanguinis SK1059, a genome-scale metabolic model of Streptococcus sanguinis SK1059, version 2.01: 8 reactions and 9 genes.

1. N-acetylglutamate synthase, EC 2.3.1.1
   Acetyl-CoA + L-glutamate → N-acetyl-L-glutamate(2-) + CoA + H+  (cytosol)
   Genes: 888823.3.1088_19_1.peg or 888823.3.1088_19_1.peg
   MetaNetX MNXR30582

2. Acetylornithine deacetylase, reversible, EC 3.5.1.14, 3.5.1.16
   N(2)-acetyl-L-ornithine + H2O ⇌ Acetate + Ornithine  (cytosol)
   Genes: 888823.3.1086_8.peg
   MetaNetX MNXR30607

3. Glycine Amidinotransferase, Cytosolic, EC 2.1.4.1
   L-arginine + Glycine ⇌ guanidinoacetic acid + Ornithine  (cytosol)
   Genes: WP_032908308.1 or HMPREF9396_RS07395 or HMPREF9396_RS10120
   MetaNetX MNXR100312

4. ornithine carbamoyltransferase, EC 2.1.3.3
   Carbamoyl phosphate + Ornithine ⇌ L-citrulline + H+ + phosphate  (cytosol)
   Genes: 888823.3.1108_21.peg
   MetaNetX MNXR51003

5. Ornithine Decarboxylase, EC 4.1.1.17
   H+ + Ornithine → CO2 + Putrescine  (cytosol)
   Genes: WP_002923528.1 or HMPREF9396_RS00225
   Rhea 22967; KEGG R00670; MetaNetX MNXR102209

6. Spermidine Synthase, EC 2.5.1.16
   S-Adenosylmethioninamine + Putrescine → 5-Methylthioadenosine + H+ + Spermidine  (cytosol)
   KEGG R01920; MetaNetX MNXR95860

7. N-acetyl-g-glutamyl-phosphate reductase, EC 1.2.1.38
   2-acetamido-5-oxopentanoate + NADP+ + phosphate ⇌ N-acetyl-L-gamma-glutamyl phosphate(3-) + H+ + NADPH  (cytosol)
   Genes: 888823.3.1087_5.peg
   MetaNetX MNXR571

8. L-Glutamate 5-Semialdehyde Dehydratase (Spontaneous)
   L-Glutamate 5-semialdehyde → 1-Pyrroline-5-carboxylate + H2O + H+  (cytosol)
   Rhea 28237; KEGG R03314; MetaNetX MNXR99897

Genes: 888823.3.1088_19_1.peg, 888823.3.1086_8.peg, 888823.3.1087_5.peg, WP_032908308.1, HMPREF9396_RS07395, HMPREF9396_RS10120, 888823.3.1108_21.peg, WP_002923528.1, HMPREF9396_RS00225

Subsystem: Urea cycle